Glutathione Metabolism (SMP0437457)

Organism: Prevotella bryantii B14
Category: Metabolite Pathway / Metabolic
Propagated by homology from SMP0000853

Summary:
The biosynthesis of glutathione starts with the introduction of L-glutamic acid through either a glutamate:sodium symporter, glutamate / aspartate : H+ symporter GltP or a glutamate / aspartate ABC transporter. Once in the cytoplasm, L-glutamice acid reacts with L-cysteine through an ATP glutamate-cysteine ligase resulting in gamma-glutamylcysteine. This compound reacts which Glycine through an ATP driven glutathione synthetase thus catabolizing Glutathione. This compound is metabolized through a spontaneous reaction with an oxidized glutaredoxin resulting in a reduced glutaredoxin and an oxidized glutathione. This compound is reduced by a NADPH glutathione reductase resulting in a glutathione. Glutathione can then be degraded into various different glutathione containing compounds by reacting with a napthalene or Bromobenzene-2,3-oxide through a glutathione S-transferase.